A KEGG organism pathway
Organism: Cellulomonas sp. ATA003 (Prokaryotes > Bacteria > Actinomycetota > Cellulomonas)
Genes are placed on KEGG's reference pathway by orthology. The organism may not use every step.
Only part of this genome's gene assignments is listed here.

## Reaction sequence 1 (genes listed for only part of it)
Step 1: D-Glucose 1-phosphate => dTDP-glucose. dTTP + D-Glucose 1-phosphate <=> Diphosphate + dTDP-glucose (R02328, EC 2.7.7.24). Catalysed by glucose-1-phosphate thymidylyltransferase: rfbA (REH70_03535).
Step 2: dTDP-glucose => dTDP-4-oxo-6-deoxy-D-glucose. dTDP-glucose <=> dTDP-4-oxo-6-deoxy-D-glucose + H2O (R06513, EC 4.2.1.46). Catalysed by dTDP-glucose 4,6-dehydratase: rfbB (REH70_03370).
Step 3: dTDP-4-oxo-6-deoxy-D-glucose => dTDP-4-dehydro-beta-L-rhamnose. Reaction R06514.
Step 4: dTDP-4-dehydro-beta-L-rhamnose => dTDP-L-rhamnose. dTDP-L-rhamnose + NADP+ <=> dTDP-4-dehydro-beta-L-rhamnose + NADPH + H+ (R02777, EC 1.1.1.133). Catalysed by dTDP-4-dehydrorhamnose reductase: rfbD (REH70_03530).

## Further reactions
D-Glucose 6-phosphate <=> 1D-myo-Inositol 3-phosphate (R07324, EC 5.5.1.4). Catalysed by myo-inositol-1-phosphate synthase: REH70_19110.

The pathway described above: Streptomycin biosynthesis - Cellulomonas sp. ATA003
KEGG pathway cela00521
Class: Metabolism > Biosynthesis of other secondary metabolites
